158879.11 (emmamglass/PATHGENN): One carbon pool by folate
Organism: Staphylococcus aureus subsp. aureus N315
13 reactions and 11 genes.
The model file names no subsystems; reactions are grouped by the subsystem or pathway that their identifiers have in BiGG, VMH, KEGG or MetaCyc, so a group may be only a fragment of its pathway.
Identifiers like sau:SA1367 are KEGG genes, often of other species, which seem to stand in for this genome's matching genes.

1. RXN-6321 (rxn24149_c), EC 2.1.2.10
   5-Formyltetrahydrofolate + H+ → 5-10-Methenyltetrahydrofolate + H2O  (cytosol)
   Genes: sau:SA1367

2. N2-Formyl-N1-(5-phospho-D-ribosyl)glycinamide formyltransferase (rxn35343_c), EC 2.1.2.2
   2 H+ + Tetrahydrofolate + N-Formyl-GAR ⇌ GAR + H2O + 5-10-Methenyltetrahydrofolate  (cytosol)
   Genes: sau:SA0924

3. Methenyltetrahydrofolate Cyclohydrolase (rxn35246_c), EC 3.5.4.9
   H+ + 10-Formyltetrahydrofolate ⇌ H2O + 5-10-Methenyltetrahydrofolate  (cytosol)
   Genes: sau:SA0915

4. Methylenetetrahydrofolate Dehydrogenase (Nadp+) (rxn32777_c), EC 1.5.1.5
   NADPH + 5-10-Methenyltetrahydrofolate ⇌ NADP + 5-10-Methylenetetrahydrofolate  (cytosol)
   Genes: sau:SA0915

5. 5-Formyltetrahydrofolate Cyclo-Ligase (rxn32228_c), EC 6.3.3.2
   ATP + 5-Formyltetrahydrofolate → ADP + Phosphate + 5-10-Methenyltetrahydrofolate  (cytosol)
   Genes: sah:SaurJH1_1642 or rum:CK1_06990 or lpil:LIP_0154

6. 10-Formyltetrahydrofolate:L-methionyl-tRNA N-formyltransferase (rxn30128_c), EC 2.1.2.9
   10-Formyltetrahydrofolate + L-Methionyl-tRNA ⇌ N-Formylmethionyl-tRNA + H+ + Tetrahydrofolate  (cytosol)
   Genes: esi:Exig_1926 or eat:EAT1b_2867 or sau:SA1059

7. Formate--Tetrahydrofolate Ligase (rxn31923_c), EC 6.3.4.3
   ATP + Formate + Tetrahydrofolate ⇌ ADP + Phosphate + 10-Formyltetrahydrofolate  (cytosol)
   Genes: sau:SA1553

8. 5,6,7,8-Tetrahydrofolate:Nadp+ Oxidoreductase (rxn12649_c), EC 1.5.1.3
   Folate + 2 NADPH + 2 H+ ⇌ 2 NADP + Tetrahydrofolate  (cytosol)
   Genes: sau:SA1259

9. 5,6,7,8-tetrahydrofolate:NADP+ oxidoreductase (rxn30104_c), EC 1.5.1.3
   NADP + Tetrahydrofolate ⇌ NADPH + H+ + Dihydrofolate  (cytosol)
   Genes: sau:SA1259

10. Dihydrofolate:NAD+ oxidoreductase (rxn01601_c), EC 1.5.1.3
   NAD + Dihydrofolate ⇌ NADH + H+ + Folate  (cytosol)
   Genes: sau:SA1259

11. 5,6,7,8-Tetrahydrofolate:NAD+ oxidoreductase (rxn14120_c), EC 1.5.1.3
   2 NAD + Tetrahydrofolate ⇌ 2 NADH + 2 H+ + Folate  (cytosol)
   Genes: sau:SA1259

12. Dihydrofolate:NADP+ oxidoreductase (rxn01602_c), EC 1.5.1.3
   NADP + Dihydrofolate ⇌ NADPH + H+ + Folate  (cytosol)
   Genes: sau:SA1259

13. 5,6,7,8-Tetrahydrofolate:NAD+ oxidoreductase (rxn32434_c), EC 1.5.1.3
   NADH + H+ + Dihydrofolate ⇌ NAD + Tetrahydrofolate  (cytosol)
   Genes: sau:SA1259